One subsystem of SRR9205770.asm1 (Gibbons-Lab/2021_microbiome_course_data), a genome-scale metabolic model of an organism or community that the file does not name: 132 reactions and 101 genes.
The model file names no subsystems; reactions are grouped by the subsystem or pathway that their identifiers have in BiGG, VMH, KEGG or MetaCyc, so a group may be only a fragment of its pathway.

- (S)-Propane-1,2-diol [extracellular space] <-> (S)-Propane-1,2-diol [cytosol]. S-Propane-1,2-diol facilitated transport, encoded by k141_85_113.
- H+ + L-Lactaldehyde + NADH <-> (S)-Propane-1,2-diol + NAD+ in the cytosol. Lacaldehyde reductase (S-propane-1,2-diol forming) (EC 1.1.1.77), encoded by k141_50_168.
- 3-Hydroxypropanal + H+ + NADPH <-> 1,3-Propanediol + NADP+ in the cytosol. 1,3-propanediol dehydrogenase, encoded by k141_24_57.
- 2-Dehydro-D-gluconate + H+ + NADH -> D-Gluconate + NAD+ in the cytosol. 2-dehydro-D-gluconate reductase (NADH), encoded by k141_114_163 or k141_92_21.
- D-Gluconate + NAD+ <-> 5-Dehydro-D-gluconate + H+ + NADH in the cytosol. 5-keto-D-gluconate 5-reductase, encoded by k141_67_182.
- 5-Dehydro-D-gluconate + H+ + NADPH -> D-Gluconate + NADP+ in the cytosol. 5-dehydro-D-gluconate reductase (EC 1.1.1.69), encoded by k141_67_182.
- 5-Dehydro-D-gluconate + H+ + NADH <-> L-Idonate + NAD+ in the cytosol. L-idonate 5-dehydrogenase (EC 1.1.1.264, 1.1.1.366), no gene assigned.
- 2-Dehydro-D-gluconate + H+ + NADPH -> D-Gluconate + NADP+ in the cytosol. 2-dehydro-D-gluconate reductase (NADPH) (EC 1.1.1.215), encoded by k141_114_163 or k141_92_21.
- N-acetylmuramate 6-phosphate + H2O -> N-Acetyl-D-glucosamine 6-phosphate + D-Lactate in the cytosol. N-acetylmuramate 6-phosphate hydrolase (EC 4.2.1.126), encoded by k141_50_36.
- N-Acetyl-D-glucosamine 6-phosphate + H2O -> Acetate + D-Glucosamine 6-phosphate in the cytosol. N-acetylglucosamine-6-phosphate deacetylase (EC 3.5.1.25), encoded by k141_105_156.
- D-Glucosamine 6-phosphate + H2O -> D-Fructose 6-phosphate + Ammonium in the cytosol. Glucosamine-6-phosphate deaminase (EC 3.5.99.6), encoded by k141_83_47.
- D-Fructose 6-phosphate + H2O -> D-Fructose + Phosphate in the cytosol. D-fructose 6-phosphate phosphatase, encoded by k141_67_287 or k141_85_122.
- ATP + D-Fructose -> ADP + D-Fructose 6-phosphate + H+ in the cytosol. Hexokinase (D-fructose:ATP) (EC 2.7.1.1, 2.7.1.4), encoded by k141_41_65 or k141_71_37 or k141_76_54.
- D-Mannose 6-phosphate <-> D-Fructose 6-phosphate in the cytosol. Mannose-6-phosphate isomerase (EC 5.3.1.8), encoded by k141_114_82 or k141_38_25 or k141_92_68.
- D-Glucose <-> D-Fructose in the cytosol. Xylose isomerase (EC 5.3.1.5), encoded by k141_105_280.
- N-Acetyl-D-mannosamine 6-phosphate <-> N-Acetyl-D-glucosamine 6-phosphate in the cytosol. N-acetylmannosamine 6-phosphate epimerase (EC 5.1.3.9), no gene assigned.
- N-Acetylneuraminate -> N-Acetyl-D-mannosamine + Pyruvate in the cytosol. N-Acetylneuraminate lyase (EC 4.1.3.3), encoded by k141_36_86.
- N-Acetyl-D-mannosamine + ATP -> N-Acetyl-D-mannosamine 6-phosphate + ADP + H+ in the cytosol. N-acetyl-D-mannosamine kinase (EC 2.7.1.60), encoded by k141_97_17.
- Methylisocitrate <-> Pyruvate + Succinate in the cytosol. Methylisocitrate lyase (EC 4.1.3.30), no gene assigned.
- 3-Methylbutanoic acid + Succinyl-CoA <-> Isovaleryl-CoA + Succinate in the cytosol. 3-oxoacid CoA-transferase (Succinyl-CoA: 3-methylbutanoate), encoded by k141_67_155.
- FAD + Isovaleryl-CoA <-> 3-Methylbut-2-enoyl-CoA + FADH2 in the cytosol. 3-Methylbutanoyl-CoA:(acceptor) 2,3-oxidoreductase (EC 1.3.8.4, 1.3.8.7, 1.3.99.10), no gene assigned.
- Propanoyl-CoA + Succinate -> Propionate (n-C3:0) + Succinyl-CoA in the cytosol. Propanoyl-CoA: succinate CoA-transferase (EC 2.8.3.1), encoded by k141_67_155.
- ATP + CoA + Propionate (n-C3:0) -> ADP + Phosphate + Propanoyl-CoA in the cytosol. Acetate-CoA ligase (ADP-forming) (EC 6.2.1.13), encoded by k141_50_155.
- H2O + Oxaloacetate + Propanoyl-CoA -> 2-Methylcitrate + CoA + H+ in the cytosol. 2-methylcitrate synthase (EC 2.3.3.5), encoded by k141_101_35.
- 2-Methylcitrate -> Cis-2-Methylaconitate + H2O in the cytosol. 2-methylcitrate dehydratase (EC 4.2.1.79), no gene assigned.
- Cis-2-Methylaconitate + H2O <-> Methylisocitrate in the cytosol. 2-methylisocitrate dehydratase (EC 4.2.1.99), encoded by k141_101_37.
- Phosphate + Propanoyl-CoA -> CoA + Propanoyl phosphate in the cytosol. Phosphate acetyltransferase (EC 2.3.1.222, 2.3.1.8), encoded by k141_50_82 or k141_56_14.
- ADP + Propanoyl phosphate <-> ATP + Propionate (n-C3:0) in the cytosol. Propionate kinase (EC 2.7.2.15), encoded by k141_50_83.
- Succinyl-CoA -> (S)-Methylmalonyl-CoA in the cytosol. Methylmalonyl-CoA mutase, encoded by k141_101_62.
- H+ + (S)-Methylmalonyl-CoA -> CO2 + Propanoyl-CoA in the cytosol. Methylmalonyl-CoA decarboxylase (EC 4.1.1.41, 4.1.1.9), encoded by k141_36_70.
- (R)-Methylmalonyl-CoA <-> (S)-Methylmalonyl-CoA in the cytosol. Methylmalonyl-CoA epimerase (EC 5.1.99.1), encoded by k141_63_24.
- Succinyl-CoA -> (R)-Methylmalonyl-CoA in the cytosol. Methylmalonyl-CoA mutase (EC 5.4.99.2), encoded by k141_101_62 or (k141_101_62 and k141_101_63).
- Methanol + NAD+ <-> Formaldehyde + H+ + NADH in the cytosol. Alcohol dehydrogenase (methanol) (EC 1.1.1.244), encoded by k141_50_168.
- D-Glyceraldehyde + H+ + NADH <-> Glycerol + NAD+ in the cytosol. Alcohol dehydrogenase (glycerol) (EC 1.1.1.21, 1.1.1.72), encoded by k141_50_168 or k141_85_295.
- ATP + Glycerol -> ADP + Glycerol 3-phosphate + H+ in the cytosol. Glycerol kinase (EC 2.7.1.30), encoded by k141_85_27.
- Glycerol 3-phosphate + NADP+ <-> Dihydroxyacetone phosphate + H+ + NADPH in the cytosol. Glycerol-3-phosphate dehydrogenase (NADP) (EC 1.1.1.94), encoded by k141_101_80.
- Dihydroxyacetone phosphate + H2O -> Dihydroxyacetone + Phosphate in the cytosol. Alkaline phosphatase (EC 3.1.3.1, 3.1.3.2), encoded by k141_12_19 or k141_50_88.
- Dihydroxyacetone + Phosphoenolpyruvate -> Dihydroxyacetone phosphate + Pyruvate in the cytosol. Dihydroxyacetone phosphotransferase (EC 2.7.1.121), encoded by k141_105_52.
- L-Fuculose 1-phosphate <-> Dihydroxyacetone phosphate + L-Lactaldehyde in the cytosol. L-fuculose 1-phosphate aldolase (EC 4.1.2.17), encoded by k141_114_74.
- L-Rhamnulose 1-phosphate <-> Dihydroxyacetone phosphate + L-Lactaldehyde in the cytosol. Rhamnulose-1-phosphate aldolase (EC 4.1.2.19), encoded by k141_50_164 or k141_50_167.
- D-Tagatose 1,6-biphosphate <-> Dihydroxyacetone phosphate + Glyceraldehyde 3-phosphate in the cytosol. Tagatose-bisphosphate aldolase (EC 4.1.2.40), encoded by k141_71_2.
- H2O + L-Lactaldehyde + NAD+ -> 2 H+ + L-Lactate + NADH in the cytosol. Lactaldehyde dehydrogenase (EC 1.2.1.22), encoded by k141_67_81.
- Glycerol 3-phosphate + H2O -> Glycerol + Phosphate in the cytosol. Glycerol-3-phosphatase (EC 3.1.3.2, 3.1.3.21), encoded by k141_85_122.
- Butanol + NAD+ <-> Butanal + H+ + NADH in the cytosol. Alcohol dehydrogenase (butanol) (EC 1.1.1.-), encoded by k141_50_168.
- Butanal + H2O + NAD+ -> Butyrate (n-C4:0) + 2 H+ + NADH in the cytosol. Aldehyde dehydrogenase (butanal, NAD), no gene assigned.
- H2O + NAD+ + Phenylacetaldehyde <-> 2 H+ + NADH + Phenylacetic acid in the cytosol. Aldehyde dehydrogenase (phenylacetaldehyde, NAD) (EC 1.2.1.39, 1.2.1.5), encoded by k141_67_81.
- ATP + CoA + Phenylacetic acid -> AMP + Phenylacetyl-CoA + Diphosphate in the cytosol. Phenylacetate-CoA ligase (EC 6.2.1.30), encoded by k141_33_28.
- H2O + Phenylacetyl-CoA -> CoA + H+ + Phenylacetic acid in the cytosol. Phenylacetyl-CoA thioesterase, no gene assigned.
- H2O + NADP+ + Propanal -> 2 H+ + NADPH + Propionate (n-C3:0) in the cytosol. Aldehyde dehydrogenase (propanal, NADP), encoded by k141_24_57.
- D-Altronate -> 2-Dehydro-3-deoxy-D-gluconate + H2O in the cytosol. Altronate hydrolase (EC 4.2.1.7), encoded by k141_11_26.
- 2-Dehydro-3-deoxy-D-gluconate + ATP -> 2-Dehydro-3-deoxy-D-gluconate 6-phosphate + ADP + H+ in the cytosol. 2-dehydro-3-deoxygluconokinase (EC 2.7.1.178, 2.7.1.45), encoded by k141_11_28.
- D Arabinose <-> D-Ribulose in the cytosol. L-fucose isomerase (EC 5.3.1.3), encoded by k141_85_25.
- L-Arabinose <-> L-Ribulose in the cytosol. L-arabinose isomerase (EC 5.3.1.4, 5.3.1.5), encoded by k141_114_73.
- ATP + L-Ribulose -> ADP + H+ + L-Ribulose 5-phosphate in the cytosol. L-ribulokinase (L-ribulose) (EC 2.7.1.16), encoded by k141_105_279 or k141_114_72.
- L-Ribulose 5-phosphate <-> D-Xylulose 5-phosphate in the cytosol. L-ribulose-phosphate 4-epimerase (EC 5.1.3.4), encoded by k141_114_74 or k141_17_96.
- Cyclic diguanosine monophosphate + H2O -> 5-Phosphoguanylyl(3->5)guanosine + H+ in the cytosol. 3,5-cyclic-nucleotide phosphodiesterase, encoded by k141_105_435 or k141_114_134 or k141_24_46 or k141_29_8 or k141_97_27.
- 2,4-Dihydroxyhept-2-enedioate -> Pyruvate + Succinic semialdehyde in the cytosol. 2,4-dihydroxyhept-2-ene-1,7-dioic acid aldolase (EC 4.1.2.52), no gene assigned.
- 2,5-diketo-D-gluconate + H+ + NADPH -> 2-Dehydro-L-gulonate + NADP+ in the cytosol. 2,5-diketo-D-gluconate reductase, encoded by k141_85_87.
- 2-Dehydro-L-gulonate + H+ + NADH -> D-Gluconate + NAD+ in the cytosol. 2-Dehydro-L-gulonate reductase to gluconate (NADH), encoded by k141_92_21.
- 2-Dehydro-L-gulonate + H+ + NADPH -> D-Gluconate + NADP+ in the cytosol. 2-Dehydro-L-gulonate reductase to gluconate (NADPH), encoded by k141_92_21.
- 2-Dehydro-L-gulonate + H+ + NADH -> L-Idonate + NAD+ in the cytosol. 2-dehydro-L-gulonate reductase (NADH), encoded by k141_114_163 or k141_92_21.
- 2-Dehydro-L-gulonate + H+ + NADPH -> L-Idonate + NADP+ in the cytosol. 2-dehydro-L-gulonate reductase (NADPH), encoded by k141_114_163 or k141_92_21.
- 2,5-diketo-D-gluconate + H+ + NADH -> 5-Dehydro-D-gluconate + NAD+ in the cytosol. 2,5-diketo-D-gluconate reductase (NADH), encoded by k141_114_163 or k141_92_21.
- 2,5-diketo-D-gluconate + H+ + NADPH -> 5-Dehydro-D-gluconate + NADP+ in the cytosol. 2,5-diketo-D-gluconate reductase (NADPH) (EC 1.1.1.215), encoded by k141_114_163 or k141_92_21.
- ATP + Deoxyribose -> 2-Deoxy-D-ribose 5-phosphate + ADP + H+ in the cytosol. Deoxyribokinase (EC 2.7.1.15), encoded by k141_41_64 or k141_41_65.
- 2-Deoxy-D-ribose 5-phosphate -> Acetaldehyde + Glyceraldehyde 3-phosphate in the cytosol. Deoxyribose-phosphate aldolase (EC 4.1.2.4), encoded by k141_67_211.
- Acetaldehyde + H2O + NAD+ -> Acetate + 2 H+ + NADH in the cytosol. Aldehyde dehydrogenase (acetaldehyde, NAD) (EC 1.2.1.3, 1.2.1.5), encoded by k141_67_81.
- Acetaldehyde + H2O + NADP+ -> Acetate + 2 H+ + NADPH in the cytosol. Aldehyde dehydrogenase (acetaldehyde, NADP) (EC 1.2.1.-, 1.2.1.4, 1.2.1.5), encoded by k141_114_86 or k141_24_57 or k141_36_54 or k141_67_81.
- D-tartrate -> H2O + Oxaloacetate in the cytosol. D(-)-tartrate dehydratase (EC 4.2.1.81), encoded by k141_75_20.
- D-Xylonate <-> 2-dehydro-3-deoxy-D-arabinonate + H2O in the cytosol. D-xylonate dehydratase, encoded by k141_101_44.
- D-Fructose 1-phosphate + H2O -> D-Fructose + Phosphate in the cytosol. D-fructose 1-phosphate phosphatase, encoded by k141_67_287 or k141_85_122.
- L-Fucose <-> L-fuculose in the cytosol. L-fucose isomerase (EC 5.3.1.3), encoded by k141_85_25.
- ATP + L-fuculose -> ADP + L-Fuculose 1-phosphate + H+ in the cytosol. L-fuculokinase (EC 2.7.1.51), no gene assigned.
- H2O + Sucrose 6-phosphate -> D-Fructose + D-Glucose 6-phosphate in the cytosol. Beta-fructofuranosidase (EC 3.2.1.26), encoded by k141_71_39 or k141_71_44.
- D-Glucose 1-phosphate <-> D-Glucose 6-phosphate in the cytosol. Phosphoglucomutase (EC 5.4.2.2, 5.4.2.5, 5.4.2.8), encoded by k141_101_83 or k141_17_100 or k141_64_2 or k141_67_376 or k141_99_5.
- D-Glucose 6-phosphate + UDPglucose -> H+ + Alpha,alpha'-Trehalose 6-phosphate + UDP in the cytosol. Alpha,alpha-trehalose-phosphate synthase (UDP-forming) (EC 2.4.1.15), encoded by k141_29_2.
- H2O + Alpha,alpha'-Trehalose 6-phosphate -> D-Glucose 6-phosphate + D-Glucose in the cytosol. Trehalose-6-phosphate hydrolase (EC 3.2.1.122, 3.2.1.93), encoded by k141_92_76.
- H2O + Alpha,alpha'-Trehalose 6-phosphate -> Phosphate + Trehalose in the cytosol. Trehalose-phosphatase (EC 3.1.3.12), encoded by k141_29_2.
- Trehalose <-> Maltose in the cytosol. Maltose trehalose isomerase (EC 5.4.99.16), encoded by k141_92_76.
- Maltose + Maltotriose -> D-Glucose + Maltotetraose in the cytosol. Amylomaltase (maltotriose) (EC 2.4.1.25), encoded by k141_75_94.
- Maltose + Maltotetraose -> D-Glucose + Maltopentaose in the cytosol. Amylomaltase (maltotetraose) (EC 2.4.1.25), encoded by k141_75_94.
- Maltose + Maltopentaose -> D-Glucose + Maltohexaose in the cytosol. Amylomaltase (maltopentaose) (EC 2.4.1.25), encoded by k141_75_94.
- Maltose + Maltohexaose -> D-Glucose + Maltoheptaose in the cytosol. Amylomaltase (maltohexaose) (EC 2.4.1.25), encoded by k141_75_94.
- H2O + Maltoheptaose -> D-Glucose + Maltohexaose in the cytosol. Maltodextrin glucosidase (maltoheptaose) (EC 3.2.1.20), encoded by k141_46_53.
- H2O + Maltohexaose -> D-Glucose + Maltopentaose in the cytosol. Maltodextrin glucosidase (maltohexaose) (EC 3.2.1.20), encoded by k141_46_53.
- H2O + Maltopentaose -> D-Glucose + Maltotetraose in the cytosol. Maltodextrin glucosidase (maltopentaose) (EC 3.2.1.20, 3.2.1.74), encoded by k141_46_53.
- H2O + Maltotetraose -> D-Glucose + Maltotriose in the cytosol. Maltodextrin glucosidase (maltotetraose), encoded by k141_46_53.
- H2O + Maltotriose -> D-Glucose + Maltose in the cytosol. Maltodextrin glucosidase (maltotriose) (EC 3.2.1.20), encoded by k141_107_74 or k141_46_53.
- Maltopentaose + Phosphate <-> D-Glucose 1-phosphate + Maltotetraose in the cytosol. Maltodextrin phosphorylase (maltopentaose) (EC 2.4.1.1), encoded by k141_11_9.
- Maltohexaose + Phosphate <-> D-Glucose 1-phosphate + Maltopentaose in the cytosol. Maltodextrin phosphorylase (maltohexaose) (EC 2.4.1.1), encoded by k141_11_9.
- Maltoheptaose + Phosphate <-> D-Glucose 1-phosphate + Maltohexaose in the cytosol. Maltodextrin phosphorylase (maltoheptaose) (EC 2.4.1.1), encoded by k141_11_9.
- Alpha-D-Galactose 1-phosphate + UDPglucose <-> D-Glucose 1-phosphate + UDPgalactose in the cytosol. UDPglucose--hexose-1-phosphate uridylyltransferase (EC 2.7.7.12), no gene assigned.
- UDPglucose <-> UDPgalactose in the cytosol. UDPglucose 4-epimerase (EC 5.1.3.2), encoded by k141_105_214 or k141_105_32 or k141_105_436 or k141_67_63.
- Glycerol 2-phosphate + H2O -> Glycerol + Phosphate in the periplasm. Glycerol 2-phosphate phosphatase (periplasmic) (EC 3.1.3.19), encoded by k141_50_88.
- D-Galactarate -> 5-Dehydro-4-deoxy-D-glucarate + H2O in the cytosol. Galactarate dehydratase (EC 4.2.1.42), encoded by k141_11_26.
- 5-Dehydro-4-deoxy-D-glucarate -> 2-Hydroxy-3-oxopropanoate + Pyruvate in the cytosol. 5-dehydro-4-deoxyglucarate aldolase (EC 4.1.2.20), no gene assigned.
- Hydroxypyruvate <-> 2-Hydroxy-3-oxopropanoate in the cytosol. Hydroxypyruvate isomerase (EC 5.3.1.22), no gene assigned.
- Beta D-Galactose -> D-Galactose in the periplasm. Aldose-1-epimerase (EC 5.1.3.3), encoded by k141_67_417.
- H2O + Melibiose -> D-Galactose + D-Glucose in the cytosol. A-galactosidase (melibiose) (EC 3.2.1.22), encoded by k141_46_53 or k141_67_362.
- ATP + D-Galactose <-> ADP + Alpha-D-Galactose 1-phosphate + H+ in the cytosol. Galactokinase (EC 2.7.1.6), encoded by k141_114_79.
- Galactitol 1-phosphate + NAD+ <-> H+ + NADH + D-Tagatose 6-phosphate in the cytosol. Galactitol-1-phosphate dehydrogenase (EC 1.1.1.251), no gene assigned.
- ATP + D-Tagatose 6-phosphate -> ADP + H+ + D-Tagatose 1,6-biphosphate in the cytosol. Phosphofructokinase (EC 2.7.1.11, 2.7.1.144, 2.7.1.56), encoded by k141_101_28 or k141_67_292.
- D-Glucuronate <-> D-Fructuronate in the cytosol. Glucuronate isomerase (D-glucuronate) (EC 5.3.1.12), encoded by k141_105_299.
- D-Mannonate + NAD+ <-> D-Fructuronate + H+ + NADH in the cytosol. Mannonate oxidoreductase (EC 1.1.1.57), no gene assigned.
- D-Galacturonate <-> D-Tagaturonate in the cytosol. Glucuronate isomerase (D-galacturonate) (EC 5.3.1.12), encoded by k141_105_299.
- D-Altronate + NAD+ <-> H+ + NADH + D-Tagaturonate in the cytosol. Tagaturonate reductase (EC 1.1.1.58), encoded by k141_105_301.
- H+ + Hydroxypyruvate + NADH -> (R)-Glycerate + NAD+ in the cytosol. Hydroxypyruvate reductase (NADH) (EC 1.1.1.26, 1.1.1.29, 1.1.1.81), encoded by k141_114_163 or k141_17_66 or k141_67_299 or k141_92_21.
- H+ + Hydroxypyruvate + NADPH -> (R)-Glycerate + NADP+ in the cytosol. Hydroxypyruvate reductase (NADPH) (EC 1.1.1.79, 1.1.1.81), encoded by k141_114_163 or k141_67_299 or k141_92_21.
- H2O + Lactose -> D-Galactose + D-Glucose in the cytosol. B-galactosidase (EC 3.2.1.108, 3.2.1.23), encoded by k141_50_25 or k141_85_74 or k141_92_63.
- H2O + Lactose -> D-Galactose + D-Glucose in the periplasm. B-galactosidase (EC 3.2.1.108, 3.2.1.23), encoded by k141_50_25.
- L-Lyxose -> L-Xylulose in the cytosol. Lyxose isomerase (EC 5.3.1.-), encoded by k141_50_165.
- ATP + L-Xylulose -> ADP + H+ + L-Xylulose 5-phosphate in the cytosol. L-xylulokinase (EC 2.7.1.53), no gene assigned.
- L-Xylulose 5-phosphate -> L-Ribulose 5-phosphate in the cytosol. L-xylulose 5-phosphate 3-epimerase (EC 5.-.-.-, 5.1.3.22), no gene assigned.
- D-Malate + NAD+ -> CO2 + NADH + Pyruvate in the cytosol. Malate decarboxylating oxidoreductase (decarboxylating) (EC 1.1.1.83), encoded by k141_94_24.
- D-Mannonate -> 2-Dehydro-3-deoxy-D-gluconate + H2O in the cytosol. D-mannonate hydrolyase (EC 4.2.1.8), encoded by k141_36_53.
- 2-Oxobutanoate + CoA -> Formate + Propanoyl-CoA in the cytosol. 2-Oxobutanoate formate lyase (EC 2.3.1.54), encoded by k141_85_107 or (k141_85_107 and k141_85_108).
- 2-Phosphoglycolate + H2O -> Glycolate + Phosphate in the cytosol. Phosphoglycolate phosphatase (EC 3.1.3.18), encoded by k141_105_174 or k141_107_40 or k141_64_2 or k141_83_69.
- D-Mannose 1-phosphate <-> D-Mannose 6-phosphate in the cytosol. Phosphomannomutase (EC 5.4.2.8), encoded by k141_17_100 or k141_99_5.
- H2O + D-Mannose 6-phosphate -> D-Mannose + Phosphate in the cytosol. Mannose 6-phosphate phosphatase, encoded by k141_67_287 or k141_85_122.
- ATP + D-Mannose -> ADP + H+ + D-Mannose 6-phosphate in the cytosol. Hexokinase (D-mannose:ATP) (EC 2.7.1.1, 2.7.1.7), encoded by k141_76_54.
- H+ + D-Lactaldehyde + NADPH -> (R)-Propane-1,2-diol + NADP+ in the cytosol. Propane-1,2-diol:NADP+ 1-oxidoreductase (EC 1.1.1), encoded by k141_85_87.
- Alpha-D-Ribose 1-phosphate <-> Alpha-D-Ribose 5-phosphate in the cytosol. Phosphopentomutase (EC 5.4.2.2, 5.4.2.7), encoded by k141_17_100 or k141_99_5.
- H2O + Alpha-D-Ribose 5-phosphate -> Phosphate + D-Ribose in the cytosol. Ribose 5-phosphate phosphatase, encoded by k141_67_287 or k141_85_122.
- ATP + D-Ribose -> ADP + H+ + Alpha-D-Ribose 5-phosphate in the cytosol. Ribokinase (EC 2.7.1.15), encoded by k141_41_64 or k141_41_65.
- H2O + Alpha-D-Ribose 5-phosphate -> Phosphate + D-Ribose in the periplasm. Ribose 5-phosphate phosphatase, encoded by k141_50_88.
- L-Rhamnose <-> L-Rhamnulose in the cytosol. L-rhamnose isomerase (EC 5.3.1.14), encoded by k141_50_165.
- ATP + L-Rhamnulose -> ADP + H+ + L-Rhamnulose 1-phosphate in the cytosol. Rhamnulokinase (EC 2.7.1.5), encoded by k141_50_164.
- H2O + Sucrose -> D-Fructose + D-Glucose in the cytosol. Sucrose hydrolyzing enzyme (EC 2.4.1.10, 2.4.1.4, 2.4.1.9, 3.2.1.10, 3.2.1.20, 3.2.1.26, 3.2.1.48), encoded by k141_71_39.
- H2O + UDPglucose -> D-Glucose 1-phosphate + 2 H+ + UMP in the periplasm. UDPglucose pyrophosphohydrolase (EC 3.6.1.45, 3.6.1.8, 3.6.1.9), encoded by k141_97_21.
- FAD + Pentanoyl-CoA <-> FADH2 + Pent-2-enoyl-CoA in the cytosol. Acyl-CoA dehydrogenase (pentanoyl-CoA), encoded by k141_41_97.
- D-Xylose <-> D-Xylulose in the cytosol. Xylose isomerase (EC 5.3.1.5), encoded by k141_105_280.
- ATP + D-Xylulose -> ADP + H+ + D-Xylulose 5-phosphate in the cytosol. Xylulokinase (EC 2.7.1.17), encoded by k141_105_279 or k141_114_72.

Genes: k141_85_113, k141_24_57, k141_114_163, k141_92_21, k141_67_182, k141_50_155, k141_50_36, k141_36_86, k141_105_156, k141_50_168, k141_85_295, k141_67_81, k141_114_86, k141_36_54, k141_12_19, k141_50_88, k141_11_26, k141_75_94, k141_97_17, k141_85_25, k141_114_73, k141_105_435, k141_114_134, k141_24_46, k141_29_8, k141_97_27, k141_11_28, k141_105_52, k141_85_87, k141_41_64, k141_41_65, k141_67_211, k141_75_20, k141_101_44, k141_67_287, k141_85_122, k141_114_74, k141_71_39, k141_71_44, k141_101_80, k141_83_47, k141_114_79, k141_67_417, k141_46_53, k141_67_362, k141_85_27, k141_105_299, k141_76_54, k141_71_37, k141_17_66, k141_67_299, k141_50_25, k141_85_74, k141_92_63, k141_50_165, k141_94_24, k141_114_82, k141_38_25, k141_92_68, k141_101_35, k141_101_37, k141_107_74, k141_11_9, k141_36_70, k141_63_24, k141_101_62, k141_101_63, k141_36_53, k141_92_76, k141_85_107, k141_85_108, k141_67_155, k141_33_28, k141_101_28, k141_67_292, k141_105_174, k141_107_40, k141_64_2, k141_83_69, k141_101_83, k141_17_100, k141_67_376, k141_99_5, k141_50_83, k141_50_82, k141_56_14, k141_105_279, k141_114_72, k141_17_96, k141_50_164, k141_50_167, k141_105_301, k141_71_2, k141_29_2, k141_105_214, k141_105_32, k141_105_436, k141_67_63, k141_97_21, k141_41_97, k141_105_280

Subsystem: Alternate Carbon Metabolism